699035.5 (emmamglass/PATHGENN): Folate biosynthesis
Organism: Clostridioides difficile M120
13 reactions and 18 genes.
The model file names no subsystems; reactions are grouped by the subsystem or pathway that their identifiers have in BiGG, VMH, KEGG or MetaCyc, so a group may be only a fragment of its pathway.
The model names genes by KEGG entries, such as cdf:CD630_14490. These are probably homologs, not this organism's own genes.

reaction | equation | compartment | EC | gene rule | PMID
rxn00302_c: Gtp 8,9-Hydrolase | H2O + GTP → Formamidopyrimidine nucleoside triphosphate + H+ | cytosol | 3.5.4.16 | cdf:CD630_14490 or cpin:CPIN18020_0585 or fva:FV113G1_34140 | -
rxn03419_c: Formamidopyrimidine Nucleoside Triphosphate Amidohydrolase | H2O + Formamidopyrimidine nucleoside triphosphate ⇌ 2,5-Diaminopyrimidine nucleoside triphosphate + Formate + H+ | cytosol | 3.5.4.16 | cdf:CD630_14490 or cpin:CPIN18020_0585 or fva:FV113G1_34140 | -
rxn03421_c: 2,5-Diaminopyrimidine Nucleoside Triphosphate Mutase | 2,5-Diaminopyrimidine nucleoside triphosphate ⇌ 2,5-Diamino-6-(5'-triphosphoryl-3',4'-trihydroxy-2'-oxopentyl)- amino-4-oxopyrimidine | cytosol | 3.5.4.16 | cdf:CD630_14490 or cpin:CPIN18020_0585 or fva:FV113G1_34140 | -
rxn03174_c: 2-Amino-4-Hydroxy-6-(Erythro-1,2,3-Trihydroxypropyl) Dihydropteridine Triphosphate Hydrolase | 2,5-Diamino-6-(5'-triphosphoryl-3',4'-trihydroxy-2'-oxopentyl)- amino-4-oxopyrimidine → 7,8-Dihydroneopterin 3'-triphosphate + H2O | cytosol | 3.5.4.16 | cdf:CD630_14490 or cpin:CPIN18020_0585 or fva:FV113G1_34140 | -
rxn03167_c: 2-Amino-4-Hydroxy-6-(Erythro-1,2,3-Trihydroxypropyl) Dihydropteridine Triphosphate Phosphohydrolase (Alkaline Optimum) | 3 H2O + 7,8-Dihydroneopterin 3'-triphosphate → Dihydroneopterin + 3 Phosphate + 2 H+ | cytosol | 3.1.3.1 | llm:llmg_1854 or pmo:Pmob_1448 | -
rxn30368_c: Dihydroneopterin Aldolase | Dihydroneopterin ⇌ Glycolaldehyde + 6-hydroxymethyl dihydropterin | cytosol | 4.1.2.25 | cdc:CD196_1323 | -
rxn30396_c: 2-amino-4-hydroxy-6-hydroxymethyldihydropteridine diphosphokinase | 6-hydroxymethyl dihydropterin + ATP ⇌ 2-Amino-4-hydroxy-6-hydroxymethyl-7-8-dihydropteridinediphosphate + AMP + 2 H+ | cytosol | 2.7.6.3 | cdf:CD630_14520 | -
rxn30380_c: (2-amino-4-hydroxy-7,8-dihydropteridin-6-yl)methyl-diphosphate:4-aminobenzoate 2-amino-4-hydroxydihydropteridine-6-methenyltransferase | ABEE + 2-Amino-4-hydroxy-6-hydroxymethyl-7-8-dihydropteridinediphosphate → PPi + Dihydropteroate | cytosol | 2.5.1.15 | pdc:CDIF630_01614 | -
rxn19488_c: 7,8-dihydrofolate synthetase | Dihydropteroate + ATP + L-Glutamate → ADP + Phosphate + H+ + Dihydrofolate | cytosol | 6.3.2.12, 6.3.2.17 | cdf:CD630_32530 or erm:EYR00_09860 | -
rxn30369_c: 2-Amino-4-hydroxy-6-hydroxymethyl-7,8-dihydropteridine:4- | ABEE + 6-hydroxymethyl dihydropterin ⇌ H2O + Dihydropteroate | cytosol | 2.5.1.15 | pdc:CDIF630_01614 | -
rxn24829_c: Molybdenum Cofactor Biosynthesis Protein 1 | H2O + GTP → 8-amino-2,12,12-trihydroxy-4,4a,5a,6,9,10,11,11a,12,12a-decahydro-[1,3,2]dioxaphosphinino[4',5':5,6]pyrano[3,2-g]pteridine 2-oxide + PPi + H+ | cytosol | 4.1.99.18 | fva:FV113G1_14010 or mev:Metev_1605 or mpz:Marpi_1498 or cdf:CD630_17130 | -
rxn20499_c: Aminodeoxychorismate Synthase | L-Glutamine + Chorismate ⇌ L-Glutamate + ADC | cytosol | 2.6.1.85 | cdf:CD630_14450 or cdc:CD196_1318 | -
rxn19071_c: Aminodeoxychorismate Lyase | ADC → Pyruvate + ABEE + H+ | cytosol | 4.1.3.38 | cst:CLOST_1762 or cdf:CD630_14470 | -

Genes: cst:CLOST_1762, cdf:CD630_14470, cdf:CD630_14490, cpin:CPIN18020_0585, fva:FV113G1_34140, llm:llmg_1854, pmo:Pmob_1448, fva:FV113G1_14010, mev:Metev_1605, mpz:Marpi_1498, cdf:CD630_17130, cdf:CD630_14520, cdc:CD196_1323, cdf:CD630_14450, cdc:CD196_1318, cdf:CD630_32530, erm:EYR00_09860, pdc:CDIF630_01614